Pathway: Biosynthesis of cofactors - Mycetohabitans rhizoxinica (part 2 of 2)
KEGG pathway brh01240
Organism: Mycetohabitans rhizoxinica (Prokaryotes > Bacteria > Betaproteobacteria > Mycetohabitans)
The steps and any description are KEGG's general ones. This genome's genes are matched to them by orthology.

## Riboflavin biosynthesis, plants and bacteria, GTP => riboflavin/FMN/FAD (module M00125, partly present)
Step 5: New starting compound: D-Ribulose 5-phosphate => L-3,4-Dihydroxybutan-2-one 4-phosphate. D-Ribulose 5-phosphate <=> L-3,4-Dihydroxybutan-2-one 4-phosphate + Formate (R07281, EC 4.1.99.12). Catalysed by 3,4-dihydroxy 2-butanone 4-phosphate synthase: RBRH_02002; 3,4-dihydroxy 2-butanone 4-phosphate synthase / GTP cyclohydrolase II: RBRH_01418.
Step 6: 5-Amino-6-(1-D-ribitylamino)uracil + L-3,4-Dihydroxybutan-2-one 4-phosphate => 6,7-Dimethyl-8-(D-ribityl)lumazine. 5-Amino-6-(1-D-ribitylamino)uracil + L-3,4-Dihydroxybutan-2-one 4-phosphate <=> 6,7-Dimethyl-8-(D-ribityl)lumazine + 2 H2O + Orthophosphate (R04457, EC 2.5.1.78). Catalysed by 6,7-dimethyl-8-ribityllumazine synthase: RBRH_01419.
Step 7: 6,7-Dimethyl-8-(D-ribityl)lumazine => Riboflavin. 2 6,7-Dimethyl-8-(D-ribityl)lumazine <=> Riboflavin + 5-Amino-6-(1-D-ribitylamino)uracil (R00066, EC 2.5.1.9). Catalysed by riboflavin synthase: RBRH_01414.
Step 8: Riboflavin => FMN. ATP + Riboflavin <=> ADP + FMN (R00549, EC 2.7.1.26). Catalysed by riboflavin kinase / FMN adenylyltransferase: RBRH_00935.
Step 9: FMN => FAD. ATP + FMN <=> Diphosphate + FAD (R00161, EC 2.7.7.2). Catalysed by riboflavin kinase / FMN adenylyltransferase: RBRH_00935.

## De novo pyrimidine biosynthesis, glutamine (+ PRPP) => UMP (module M00051, partly present)
Step 1: L-Glutamine => Carbamoyl phosphate. 2 ATP + L-Glutamine + HCO3- + H2O <=> 2 ADP + Orthophosphate + L-Glutamate + Carbamoyl phosphate (R00575, EC 6.3.5.5). Catalysed by carbamoyl-phosphate synthase large subunit: RBRH_01106, RBRH_04015; carbamoyl-phosphate synthase small subunit: RBRH_01107.
Step 2: Carbamoyl phosphate => N-Carbamoyl-L-aspartate. Carbamoyl phosphate + L-Aspartate <=> Orthophosphate + N-Carbamoyl-L-aspartate (R01397, EC 2.1.3.2). Catalysed by aspartate carbamoyltransferase catalytic subunit: RBRH_01477.
Step 3: N-Carbamoyl-L-aspartate => (S)-Dihydroorotate. (S)-Dihydroorotate + H2O <=> N-Carbamoyl-L-aspartate (R01993, EC 3.5.2.3). Catalysed by dihydroorotase: RBRH_01476, RBRH_02074.
Step 4: (S)-Dihydroorotate => Orotate. (S)-Dihydroorotate + Quinone <=> Orotate + Hydroquinone (R01868, EC 1.3.5.2). Catalysed by dihydroorotate dehydrogenase: RBRH_03884.
Step 5: Orotate + 5-Phospho-alpha-D-ribose 1-diphosphate => Orotidine 5'-phosphate. Orotidine 5'-phosphate + Diphosphate <=> Orotate + 5-Phospho-alpha-D-ribose 1-diphosphate (R01870, EC 2.4.2.10). Catalysed by orotate phosphoribosyltransferase: RBRH_00372.
Step 6: Orotidine 5'-phosphate => UMP. Orotidine 5'-phosphate <=> UMP + CO2 (R00965, EC 4.1.1.23). Catalysed by orotidine-5'-phosphate decarboxylase: RBRH_03199.

## Thiamine biosynthesis, prokaryotes, AIR (+ DXP/glycine) => TMP/TPP (module M00895, partly present)
Step 1: Sulfur-carrier protein => Adenylyl-[sulfur-carrier protein]. Reaction R07459. No gene is listed for this step.
Step 2: Adenylyl-[sulfur-carrier protein] => Thiocarboxy-[sulfur-carrier protein]. Reaction R07461. No gene is listed for this step.
Step 3: New starting compound: Glycine => Iminoglycine. Glycine + Oxygen <=> Iminoglycine + Hydrogen peroxide (R07463, EC 1.4.3.19). Catalysed by glycine oxidase: RBRH_02308.
Step 4: 1-Deoxy-D-xylulose 5-phosphate + Iminoglycine + Thiocarboxy-[sulfur-carrier protein] => 2-[(2R,5Z)-2-Carboxy-4-methylthiazol-5(2H)-ylidene]ethyl phosphate. 1-Deoxy-D-xylulose 5-phosphate + Iminoglycine + Thiocarboxy-[sulfur-carrier protein] <=> 2-[(2R,5Z)-2-Carboxy-4-methylthiazol-5(2H)-ylidene]ethyl phosphate + Sulfur-carrier protein + 2 H2O (R10247, EC 2.8.1.10). Catalysed by thiazole synthase: RBRH_02306.
Step 5: 2-[(2R,5Z)-2-Carboxy-4-methylthiazol-5(2H)-ylidene]ethyl phosphate => 2-(2-Carboxy-4-methylthiazol-5-yl)ethyl phosphate. Reaction R09977. No gene is listed for this step.
Step 6: New starting compound: Aminoimidazole ribotide => 4-Amino-2-methyl-5-(phosphooxymethyl)pyrimidine. Aminoimidazole ribotide + S-Adenosyl-L-methionine <=> 4-Amino-2-methyl-5-(phosphooxymethyl)pyrimidine + 5'-Deoxyadenosine + L-Methionine + Formate + CO (R03472, EC 4.1.99.17). Catalysed by phosphomethylpyrimidine synthase: RBRH_03038.
Step 7: 4-Amino-2-methyl-5-(phosphooxymethyl)pyrimidine => 4-Amino-5-hydroxymethyl-2-methylpyrimidine diphosphate. ATP + 4-Amino-2-methyl-5-(phosphooxymethyl)pyrimidine <=> ADP + 4-Amino-5-hydroxymethyl-2-methylpyrimidine diphosphate (R04509, EC 2.7.4.7). Catalysed by hydroxymethylpyrimidine/phosphomethylpyrimidine kinase: RBRH_00322, RBRH_01485.
Step 8: 4-Amino-5-hydroxymethyl-2-methylpyrimidine diphosphate + 2-(2-Carboxy-4-methylthiazol-5-yl)ethyl phosphate => Thiamin monophosphate. 4-Amino-5-hydroxymethyl-2-methylpyrimidine diphosphate + 2-(2-Carboxy-4-methylthiazol-5-yl)ethyl phosphate <=> Thiamin monophosphate + Diphosphate + CO2 (R10712, EC 2.5.1.3). Catalysed by thiamine-phosphate pyrophosphorylase: RBRH_02305.
Step 9: Thiamin monophosphate => Thiamin diphosphate. ATP + Thiamin monophosphate <=> ADP + Thiamin diphosphate (R00617, EC 2.7.4.16). Catalysed by thiamine-monophosphate kinase: RBRH_03196.

## Pyridoxal phosphate biosynthesis, erythrose-4P => pyridoxal-P (module M00124, partly present)
Step 1: D-Erythrose 4-phosphate <=> 4-Phospho-D-erythronate. Reaction R01825. No gene is listed for this step.
Step 2: 4-Phospho-D-erythronate <=> 2-Oxo-3-hydroxy-4-phosphobutanoate. Reaction R04210. No gene is listed for this step.
Step 3: 2-Oxo-3-hydroxy-4-phosphobutanoate <=> O-Phospho-4-hydroxy-L-threonine. O-Phospho-4-hydroxy-L-threonine + 2-Oxoglutarate <=> 2-Oxo-3-hydroxy-4-phosphobutanoate + L-Glutamate (R05085, EC 2.6.1.52). Catalysed by phosphoserine aminotransferase: RBRH_01712.
Step 4: O-Phospho-4-hydroxy-L-threonine => 2-Amino-3-oxo-4-phosphonooxybutyrate. O-Phospho-4-hydroxy-L-threonine + NAD+ <=> 2-Amino-3-oxo-4-phosphonooxybutyrate + NADH + H+ (R05681, EC 1.1.1.262). Catalysed by 4-hydroxythreonine-4-phosphate dehydrogenase: RBRH_02052.
Step 5: 2-Amino-3-oxo-4-phosphonooxybutyrate => 3-Amino-2-oxopropyl phosphate. 2-Amino-3-oxo-4-phosphonooxybutyrate <=> 3-Amino-2-oxopropyl phosphate + CO2 (R07406, EC 1.1.1.262). Catalysed by 4-hydroxythreonine-4-phosphate dehydrogenase: RBRH_02052.
Step 6: 3-Amino-2-oxopropyl phosphate => Pyridoxine phosphate. 3-Amino-2-oxopropyl phosphate + 1-Deoxy-D-xylulose 5-phosphate <=> Pyridoxine phosphate + Orthophosphate + 2 H2O (R05838, EC 2.6.99.2). Catalysed by pyridoxine 5-phosphate synthase: RBRH_02443.
Step 7: Pyridoxine phosphate => Pyridoxal phosphate. Pyridoxine phosphate + Oxygen <=> Hydrogen peroxide + Pyridoxal phosphate (R00278, EC 1.4.3.5). Catalysed by pyridoxamine 5'-phosphate oxidase: RBRH_01081.

## F420 biosynthesis, archaea (module M00378, partly present)
Step 1: 5-Amino-6-(1-D-ribitylamino)uracil => 5-Amino-5-(4-hydroxybenzyl)-6-(D-ribitylimino)-5,6-dihydrouracil. Reaction R12161. No gene is listed for this step.
Step 2: 5-Amino-5-(4-hydroxybenzyl)-6-(D-ribitylimino)-5,6-dihydrouracil => 7,8-Didemethyl-8-hydroxy-5-deazariboflavin. Reaction R12162. No gene is listed for this step.
Step 3: New starting compound: (2S)-2-Phospholactate => (2S)-Lactyl-2-diphospho-5'-guanosine. (2S)-2-Phospholactate + GTP <=> (2S)-Lactyl-2-diphospho-5'-guanosine + Diphosphate (R09397, EC 2.7.7.68). Catalysed by 2-phospho-L-lactate/phosphoenolpyruvate guanylyltransferase: unnamed protein product (RBRH_02550).
Step 4: (2S)-Lactyl-2-diphospho-5'-guanosine + 7,8-Didemethyl-8-hydroxy-5-deazariboflavin => Coenzyme F420-0. 7,8-Didemethyl-8-hydroxy-5-deazariboflavin + (2S)-Lactyl-2-diphospho-5'-guanosine <=> Coenzyme F420-0 + GMP (R09398, EC 2.7.8.28). Catalysed by LPPG:FO 2-phospho-L-lactate transferase: RBRH_02552.
Step 5: Coenzyme F420-0 => Coenzyme F420-1. Coenzyme F420-0 + GTP + L-Glutamate <=> Coenzyme F420-1 + GDP + Orthophosphate (R09399, EC 6.3.2.31). Catalysed by coenzyme F420-0:L-glutamate ligase / coenzyme F420-1:gamma-L-glutamate ligase: RBRH_02549.
Step 6: Coenzyme F420-1 => Coenzyme F420. Coenzyme F420-1 + GTP + L-Glutamate <=> Coenzyme F420 + GDP + Orthophosphate (R09400, EC 6.3.2.34). Catalysed by coenzyme F420-0:L-glutamate ligase / coenzyme F420-1:gamma-L-glutamate ligase: RBRH_02549.

## C1-unit interconversion, prokaryotes (module M00140, partly present)
Step 1: Tetrahydrofolate => 5,10-Methylenetetrahydrofolate. 5,10-Methylenetetrahydrofolate + Glycine + H2O <=> Tetrahydrofolate + L-Serine (R00945, EC 2.1.2.1). Catalysed by glycine hydroxymethyltransferase: RBRH_01534.
Step 2: 5,10-Methylenetetrahydrofolate <=> 5,10-Methenyltetrahydrofolate. 5,10-Methylenetetrahydrofolate + NADP+ <=> 5,10-Methenyltetrahydrofolate + NADPH (R01220, EC 1.5.1.5). Catalysed by methylenetetrahydrofolate dehydrogenase (NADP+) / methenyltetrahydrofolate cyclohydrolase: RBRH_03810.
Step 3: 5,10-Methenyltetrahydrofolate <=> 10-Formyltetrahydrofolate. 5,10-Methenyltetrahydrofolate + H2O <=> 10-Formyltetrahydrofolate + H+ (R01655, EC 3.5.4.9). Catalysed by methylenetetrahydrofolate dehydrogenase (NADP+) / methenyltetrahydrofolate cyclohydrolase: RBRH_03810.
Step 4: 10-Formyltetrahydrofolate => Tetrahydrofolate. Reaction R00943. No gene is listed for this step.

## Biotin biosynthesis, pimeloyl-ACP/CoA => biotin (module M00123, partly present)
Step 1: Pimeloyl-[acyl-carrier protein] => 8-Amino-7-oxononanoate. Reaction R10124. No gene is listed for this step.
Step 2: New starting compound: Pimeloyl-CoA => 8-Amino-7-oxononanoate. Reaction R03210. No gene is listed for this step.
Step 3: 8-Amino-7-oxononanoate => 7,8-Diaminononanoate. S-Adenosyl-L-methionine + 8-Amino-7-oxononanoate <=> S-Adenosyl-4-methylthio-2-oxobutanoate + 7,8-Diaminononanoate (R03231, EC 2.6.1.62). Catalysed by adenosylmethionine---8-amino-7-oxononanoate aminotransferase: RBRH_03101.
Step 4: 7,8-Diaminononanoate => Dethiobiotin. ATP + 7,8-Diaminononanoate + CO2 <=> ADP + Orthophosphate + Dethiobiotin (R03182, EC 6.3.3.3). Catalysed by dethiobiotin synthetase: RBRH_03100.
Step 5: Dethiobiotin => Biotin. Dethiobiotin + Sulfur donor + 2 S-Adenosyl-L-methionine + 2 e- + 2 H+ <=> Biotin + 2 L-Methionine + 2 5'-Deoxyadenosine (R01078, EC 2.8.1.6). Catalysed by biotin synthase: RBRH_02661, RBRH_03099.

## Molybdenum cofactor biosynthesis, GTP => molybdenum cofactor (module M00880, partly present)
Step 1: GTP => (8S)-3',8-Cyclo-7,8-dihydroguanosine 5'-triphosphate. Reaction R09394. No gene is listed for this step.
Step 2: (8S)-3',8-Cyclo-7,8-dihydroguanosine 5'-triphosphate => Precursor Z. Reaction R11372. No gene is listed for this step.
Step 3: Precursor Z => Molybdopterin. Precursor Z + 2 Thiocarboxy-[sulfur-carrier protein] <=> Molybdopterin + 2 Sulfur-carrier protein (R09395, EC 2.8.1.12). Catalysed by molybdopterin synthase catalytic subunit: RBRH_03670.
Step 4: Molybdopterin => Adenylated molybdopterin. ATP + Molybdopterin <=> Diphosphate + Adenylated molybdopterin (R09726, EC 2.7.7.75). Catalysed by molybdopterin adenylyltransferase: RBRH_01750.
Step 5: Adenylated molybdopterin => Molybdoenzyme molybdenum cofactor. Adenylated molybdopterin + Molybdate <=> Molybdoenzyme molybdenum cofactor + AMP + H2O (R09735, EC 2.10.1.1). Catalysed by molybdopterin molybdotransferase: RBRH_02597, RBRH_03672.

## Further reactions
Uroporphyrinogen III => Precorrin 2. 2 S-Adenosyl-L-methionine + Uroporphyrinogen III <=> 2 S-Adenosyl-L-homocysteine + Precorrin 2 (R03194, EC 2.1.1.107). Catalysed by uroporphyrin-III C-methyltransferase: RBRH_03154; uroporphyrinogen III methyltransferase / synthase: RBRH_01045.
Sirohydrochlorin => Cobalt-sirohydrochlorin. Sirohydrochlorin + Cobalt ion <=> Cobalt-sirohydrochlorin + 2 H+ (R05807, EC 4.99.1.3). Catalysed by sirohydrochlorin cobaltochelatase: RBRH_03153.
Demethylmenaquinol => Menaquinol. Demethylmenaquinol + S-Adenosyl-L-methionine <=> Menaquinol + S-Adenosyl-L-homocysteine (R09736, EC 2.1.1.163). Catalysed by demethylmenaquinone methyltransferase / 2-methoxy-6-polyprenyl-1,4-benzoquinol methylase: RBRH_02102.
Cob(II)yrinate a,c diamide => Adenosyl cobyrinate a,c diamide. 2 ATP + 2 Cob(II)yrinate a,c diamide + [Reduced NADPH---hemoprotein reductase] <=> 2 Triphosphate + 2 Adenosyl cobyrinate a,c diamide + [Oxidized NADPH---hemoprotein reductase] (R12184, EC 2.5.1.17). Catalysed by cob(I)alamin adenosyltransferase: RBRH_01656.
Adenosyl cobyrinate hexaamide => Adenosyl cobinamide. ATP + Adenosyl cobyrinate hexaamide + (R)-1-Aminopropan-2-ol <=> ADP + Orthophosphate + Adenosyl cobinamide (R07302, EC 6.3.1.10). Catalysed by adenosylcobinamide-phosphate synthase: RBRH_01744.
Adenosyl cobyrinate hexaamide => Adenosyl cobinamide phosphate. Adenosyl cobyrinate hexaamide + D-1-Aminopropan-2-ol O-phosphate + ATP <=> Adenosyl cobinamide phosphate + ADP + Orthophosphate (R06529, EC 6.3.1.10). Catalysed by adenosylcobinamide-phosphate synthase: RBRH_01744.
Coproporphyrin III => Fe-coproporphyrin III. Fe-coproporphyrin III + 2 H+ <=> Coproporphyrin III + Fe2+ (R11329, EC 4.99.1.9). Catalysed by protoporphyrin/coproporphyrin ferrochelatase: RBRH_01646.
3-Hydroxyanthranilate => 2-Amino-3-carboxymuconate semialdehyde. 3-Hydroxyanthranilate + Oxygen <=> 2-Amino-3-carboxymuconate semialdehyde (R02665, EC 1.13.11.6). Catalysed by 3-hydroxyanthranilate 3,4-dioxygenase: RBRH_03005.
D-Glucose 1-phosphate => UDP-glucose. UTP + D-Glucose 1-phosphate <=> Diphosphate + UDP-glucose (R00289, EC 2.7.7.9). Catalysed by UTP--glucose-1-phosphate uridylyltransferase: RBRH_01060.
UDP-glucose => UDP-glucuronate. UDP-glucose + H2O + 2 NAD+ <=> UDP-glucuronate + 2 NADH + 2 H+ (R00286, EC 1.1.1.22). Catalysed by UDPglucose 6-dehydrogenase: RBRH_01721.
8-Amino-7-(carboxyamino)nonanoate => Dethiobiotin. 8-Amino-7-(carboxyamino)nonanoate + ATP <=> Dethiobiotin + ADP + Orthophosphate (R12934, EC 6.3.3.3). Catalysed by dethiobiotin synthetase: RBRH_03100.
Chorismate => 4-Amino-4-deoxychorismate. Chorismate + L-Glutamine <=> 4-Amino-4-deoxychorismate + L-Glutamate (R01716, EC 2.6.1.85). Catalysed by para-aminobenzoate synthetase / 4-amino-4-deoxychorismate lyase: RBRH_01641.
4-Amino-4-deoxychorismate => 4-Aminobenzoate. 4-Amino-4-deoxychorismate <=> 4-Aminobenzoate + Pyruvate (R05553, EC 4.1.3.38). Catalysed by para-aminobenzoate synthetase / 4-amino-4-deoxychorismate lyase: RBRH_01641.
Phylloquinone => Phylloquinol. Phylloquinone + NADH + H+ <=> Phylloquinol + NAD+ (R03816, EC 1.6.5.2). Catalysed by NAD(P)H dehydrogenase (quinone): RBRH_02696, RBRH_02951.
Heme => Heme O. Heme + H2O + trans,trans-Farnesyl diphosphate <=> Heme O + Diphosphate (R07411, EC 2.5.1.141). Catalysed by heme o synthase: RBRH_02178.
Heme O => Heme A. Heme O + H2O + 2 Acceptor <=> Heme A + 2 Reduced acceptor (R07412, EC 1.17.99.9). Catalysed by heme a synthase: RBRH_02179.
GTP => 7,8-Dihydroneopterin 3'-triphosphate. GTP + H2O <=> 7,8-Dihydroneopterin 3'-triphosphate + Formate (R00424, EC 3.5.4.16). Catalysed by GTP cyclohydrolase IB: RBRH_01160.
7,8-Dihydroneopterin 3'-triphosphate => 6-Pyruvoyltetrahydropterin. 7,8-Dihydroneopterin 3'-triphosphate <=> 6-Pyruvoyltetrahydropterin + Triphosphate (R04286, EC 4.2.3.12). Catalysed by 6-pyruvoyltetrahydropterin/6-carboxytetrahydropterin synthase: RBRH_02246.
4-Methyl-5-(2-phosphooxyethyl)thiazole + 4-Amino-5-hydroxymethyl-2-methylpyrimidine diphosphate => Thiamin monophosphate. 4-Amino-5-hydroxymethyl-2-methylpyrimidine diphosphate + 4-Methyl-5-(2-phosphooxyethyl)thiazole <=> Diphosphate + Thiamin monophosphate (R03223, EC 2.5.1.3). Catalysed by thiamine-phosphate pyrophosphorylase: RBRH_02305.
Menaquinone => Menaquinol. Menaquinone + H+ + NADH <=> Menaquinol + NAD+ (R02964, EC 1.6.5.2). Catalysed by NAD(P)H dehydrogenase (quinone): RBRH_02696, RBRH_02951.
NAD+ => NADP+. ATP + NAD+ <=> ADP + NADP+ (R00104, EC 2.7.1.23). Catalysed by NAD+ kinase: RBRH_01648.
Dihydrofolate <=> Folate. Dihydrofolate + NAD+ <=> Folate + NADH + H+ (R02235, EC 1.5.1.3). Catalysed by dihydrofolate reductase: RBRH_01754.
Folate => Tetrahydrofolate. Tetrahydrofolate + 2 NAD+ <=> Folate + 2 NADH + 2 H+ (R00937, EC 1.5.1.3). Catalysed by dihydrofolate reductase: RBRH_01754.
Tetrahydrofolate <=> THF-L-glutamate. ATP + Tetrahydrofolate + L-Glutamate <=> ADP + Orthophosphate + THF-L-glutamate (R00942, EC 6.3.2.17). Catalysed by dihydrofolate synthase / folylpolyglutamate synthase: RBRH_00189.
Folate => Tetrahydrofolate. Tetrahydrofolate + 2 NADP+ <=> Folate + 2 NADPH + 2 H+ (R00940, EC 1.5.1.3). Catalysed by dihydrofolate reductase: RBRH_01754.
Dihydrofolate <=> Folate. Dihydrofolate + NADP+ <=> Folate + NADPH + H+ (R02236, EC 1.5.1.3). Catalysed by dihydrofolate reductase: RBRH_01754.
4-Amino-5-hydroxymethyl-2-methylpyrimidine => 4-Amino-2-methyl-5-(phosphooxymethyl)pyrimidine. ATP + 4-Amino-5-hydroxymethyl-2-methylpyrimidine <=> ADP + 4-Amino-2-methyl-5-(phosphooxymethyl)pyrimidine (R03471, EC 2.7.1.49). Catalysed by hydroxymethylpyrimidine/phosphomethylpyrimidine kinase: RBRH_00322, RBRH_01485.
Enzyme N6-(dihydrolipoyl)lysine <=> Enzyme N6-(lipoyl)lysine. Enzyme N6-(dihydrolipoyl)lysine + NAD+ <=> Enzyme N6-(lipoyl)lysine + NADH + H+ (R07618, EC 1.8.1.4). Catalysed by dihydrolipoyl dehydrogenase: RBRH_03621, RBRH_03818.
L-Methionine => S-Adenosyl-L-methionine. Orthophosphate + Diphosphate + S-Adenosyl-L-methionine <=> ATP + L-Methionine + H2O (R00177, EC 2.5.1.6). Catalysed by S-adenosylmethionine synthetase: RBRH_03427.
Nicotinate => Nicotinate D-ribonucleotide. Nicotinate D-ribonucleotide + Diphosphate + ADP + Orthophosphate <=> Nicotinate + 5-Phospho-alpha-D-ribose 1-diphosphate + ATP + H2O + H+ (R01724, EC 6.3.4.21). Catalysed by nicotinate phosphoribosyltransferase: RBRH_02591.
Cob(I)alamin => Cobamide coenzyme. ATP + Cob(I)alamin <=> Triphosphate + Cobamide coenzyme (R01492, EC 2.5.1.17). Catalysed by cob(I)alamin adenosyltransferase: RBRH_01656.
L-Cysteine => [Enzyme]-S-sulfanylcysteine. [Enzyme]-cysteine + L-Cysteine <=> [Enzyme]-S-sulfanylcysteine + L-Alanine (R07460, EC 2.8.1.7). Catalysed by cysteine desulfurase: RBRH_03826.
7,8-Dihydrobiopterin => Tetrahydrobiopterin. Tetrahydrobiopterin + NADP+ <=> 7,8-Dihydrobiopterin + NADPH + H+ (R11765, EC 1.5.1.3). Catalysed by dihydrofolate reductase: RBRH_01754.
THF-polyglutamate <=> THF-polyglutamate. ATP + THF-polyglutamate(n) + L-Glutamate <=> ADP + Orthophosphate + THF-polyglutamate(n+1) (R04241, EC 6.3.2.17). Catalysed by dihydrofolate synthase / folylpolyglutamate synthase: RBRH_00189.

## Modules complete in this genome
Tetrahydrofolate biosynthesis, GTP => THF (M00126)
Adenine ribonucleotide biosynthesis, IMP => ADP,ATP (M00049)
Pyrimidine ribonucleotide biosynthesis, UMP => UDP/UTP,CDP/CTP (M00052)
NAD biosynthesis, aspartate => quinolinate => NAD (M00115)
Ubiquinone biosynthesis, prokaryotes, chorismate (+ polyprenyl-PP) => ubiquinol (M00117)
Glutathione biosynthesis, glutamate => glutathione (M00118)
Pantothenate biosynthesis, valine/L-aspartate => pantothenate (M00119)
Coenzyme A biosynthesis, pantothenate => CoA (M00120)
Lipoic acid biosynthesis, plants and bacteria, octanoyl-ACP => dihydrolipoyl-E2/H (M00881)
